blankName (saracardoso/Metabolic_Models): Drug metabolism (part 2 of 4)
Organism: Homo sapiens
572 reactions and 55 genes.

143. efflux of 4-hydroxy-atorvastatin-lactone into portal blood
   4-hydroxy-atorvastatin-lactone / para-hydroxy-atorvastatin lactone [cytosol] → 4-hydroxy-atorvastatin-lactone / para-hydroxy-atorvastatin lactone [extracellular]
   Evidence: PMID 14531725, 9804052, 12036392, 18720283 Closed in the default model.

144. 4HATVLACitr
   4-hydroxy-atorvastatin-lactone / para-hydroxy-atorvastatin lactone [endoplasmic reticulum] ⇌ 4-hydroxy-atorvastatin-lactone / para-hydroxy-atorvastatin lactone [cytosol]

145. 4HATVACIDitr
   4-hydroxy-atorvastatin-acid / para-hydroxy-atorvastatin acid [endoplasmic reticulum] ⇌ 4-hydroxy-atorvastatin-acid / para-hydroxy-atorvastatin acid [cytosol]

146. 3-alpha-5-beta-dihydroxy pravastatin exit into portal blood
   3'-alpha,5'beta-dihydroxy-pravastatin / 3'-alpha5'beta6'beta-trihydroxy pravastatin [cytosol] → 3'-alpha,5'beta-dihydroxy-pravastatin / 3'-alpha5'beta6'beta-trihydroxy pravastatin [extracellular]
   Evidence: PMID 11192473 Closed in the default model.

147. 35DHPVSitr
   3'-alpha,5'beta-dihydroxy-pravastatin / 3'-alpha5'beta6'beta-trihydroxy pravastatin [endoplasmic reticulum] ⇌ 3'-alpha,5'beta-dihydroxy-pravastatin / 3'-alpha5'beta6'beta-trihydroxy pravastatin [cytosol]

148. conversion of 2-hydroxy-atorvastatin-acid to its lactone form in hepatocytes
   ATP + 2-hydroxy-atorvastatin-acid / ortho-hydroxy-atorvastatin acid → AMP + PPi + 2-hydroxy-atorvastatin-lactone / ortho-hydroxy-atorvastatin lactone  (cytosol)
   Evidence: PMID 11038166, 14531725, 11950779 Closed in the default model.

149. conversion of 2-hydroxy-atorvastatin-lactone to its acid form in hepatocytes, EC 3.1.1.2
   H2O + 2-hydroxy-atorvastatin-lactone / ortho-hydroxy-atorvastatin lactone → H+ + 2-hydroxy-atorvastatin-acid / ortho-hydroxy-atorvastatin acid  (cytosol)
   Genes: PON3
   Evidence: PMID 11038166, 14531725, 11950779 Closed in the default model.

150. efflux of 2-hydroxy-atorvastatin-acid into bile
   ATP [cytosol] + H2O [cytosol] + 2-hydroxy-atorvastatin-acid / ortho-hydroxy-atorvastatin acid [cytosol] → ADP [cytosol] + H+ [cytosol] + Pi [cytosol] + 2-hydroxy-atorvastatin-acid / ortho-hydroxy-atorvastatin acid [extracellular]
   Genes: ABCC2 or ABCB1
   Evidence: PMID 17470524, 16258024 Closed in the default model.

151. efflux of 2-hydroxy-atorvastatin-acid into portal blood
   2-hydroxy-atorvastatin-acid / ortho-hydroxy-atorvastatin acid [cytosol] → 2-hydroxy-atorvastatin-acid / ortho-hydroxy-atorvastatin acid [extracellular]
   Evidence: PMID 14531725, 9804052, 12036392, 18720283 Closed in the default model.

152. 2HATVACIDitr
   2-hydroxy-atorvastatin-acid / ortho-hydroxy-atorvastatin acid [endoplasmic reticulum] ⇌ 2-hydroxy-atorvastatin-acid / ortho-hydroxy-atorvastatin acid [cytosol]

153. efflux of 2-hydroxy-atorvastatin-lactone into bile
   ATP [cytosol] + H2O [cytosol] + 2-hydroxy-atorvastatin-lactone / ortho-hydroxy-atorvastatin lactone [cytosol] → ADP [cytosol] + H+ [cytosol] + Pi [cytosol] + 2-hydroxy-atorvastatin-lactone / ortho-hydroxy-atorvastatin lactone [extracellular]
   Genes: ABCC2 or ABCB1
   Evidence: PMID 17470524, 16258024 Closed in the default model.

154. uptake of 2-hydroxy-atorvastatin-lactone into hepatocytes
   HCO3- [cytosol] + 2-hydroxy-atorvastatin-lactone / ortho-hydroxy-atorvastatin lactone [extracellular] → HCO3- [extracellular] + 2-hydroxy-atorvastatin-lactone / ortho-hydroxy-atorvastatin lactone [cytosol]
   Genes: SLCO1B1 or SLCO2B1 Closed in the default model.

155. efflux of 2-hydroxy-atorvastatin-lactone into portal blood
   2-hydroxy-atorvastatin-lactone / ortho-hydroxy-atorvastatin lactone [cytosol] → 2-hydroxy-atorvastatin-lactone / ortho-hydroxy-atorvastatin lactone [extracellular]
   Evidence: PMID 14531725, 9804052, 12036392, 18720283 Closed in the default model.

156. exit of rosuvastatin into hepatic vein
   rosuvastatin [cytosol] → rosuvastatin [extracellular]
   Evidence: PMID 11256847, 14693307 Closed in the default model.

157. RSVitr
   rosuvastatin [cytosol] → rosuvastatin [endoplasmic reticulum] Closed in the default model.

158. demethylation of rosuvastatin in hepatocytes, EC 1.14.13.-
   H+ + NADPH + O2 + 2 SAH + rosuvastatin → H2O2 + NADP+ + 2 SAM + N-desmethyl-rosuvastatin  (endoplasmic reticulum)
   Genes: CYP2C9 or CYP2C19
   Evidence: PMID 14693307, 11256847, 22108655 Closed in the default model.

159. glucuronidation of rosuvastatin in hepatocytes
   2 UDP-glucuronate + rosuvastatin → 2 UDP + rosuvastatin-glucuronide  (endoplasmic reticulum)
   Evidence: PMID 14693307, 11256847, 22108655 Closed in the default model.

160. spontaneous conversion to rosuvastatin-5S-lactone in hepatocytes
   rosuvastatin-glucuronide → 2 glucuronate + rosuvastatin-5S-lactone  (endoplasmic reticulum)
   Evidence: PMID 14693307, 11256847, 22108655, 11950779, 15801541 Closed in the default model.

161. beta-glucuronidase of rosuvastatin-glucuronide in hepatocytes
   2 H2O + rosuvastatin-glucuronide → 2 glucuronate + 2 H+ + rosuvastatin  (endoplasmic reticulum)
   Evidence: PMID 14693307, 11256847, 22108655, 11950779, 15801541 Closed in the default model.

162. efflux of thiomethyl-sulphoxide-acetaminophen-glucuronide into hepatic vein
   ATP [cytosol] + H2O [cytosol] + thiomethyl-sulphoxide-acetaminophen-glucuronide [cytosol] → ADP [cytosol] + H+ [cytosol] + Pi [cytosol] + thiomethyl-sulphoxide-acetaminophen-glucuronide [extracellular]
   Evidence: PMID 1026559, 11215692 Closed in the default model.

163. 3HPVSCOAitm
   3'-S-hydroxy-pravastatin-CoA [mitochondria] ⇌ 3'-S-hydroxy-pravastatin-CoA [cytosol]

164. 3HPVSCOAitx
   3'-S-hydroxy-pravastatin-CoA [cytosol] ⇌ 3'-S-hydroxy-pravastatin-CoA [peroxisome]

165. beta oxidation of 3-S-hydroxy-pravastatin-CoA to tetranor-CoA in hepatocytes, peroxisomes, EC 1.3.3.6, 4.2.1.17, 1.1.1.35, 2.3.1.16
   2 CoA + 2 H2O + 2 NAD+ + O2 + 3'-S-hydroxy-pravastatin-CoA → 2 acetyl-CoA + 2 H+ + 2 H2O2 + 2 NADH + 3'-S-hydroxy-pravastatin-tetranor-CoA  (peroxisome)
   Genes: ACAA1 or EHHADH or HSD17B4 or ACOX1
   Evidence: PMID 1680649

166. 3ISPVSitr
   3-alpha-iso-pravastatin [endoplasmic reticulum] ⇌ 3-alpha-iso-pravastatin [cytosol]

167. efflux of 3-alpha-iso-pravastatin into bile
   ATP [cytosol] + H2O [cytosol] + 3-alpha-iso-pravastatin [cytosol] → ADP [cytosol] + H+ [cytosol] + Pi [cytosol] + 3-alpha-iso-pravastatin [extracellular]
   Genes: ABCC2 or ABCB11 or ABCG2
   Evidence: PMID 16714062, 17177112 Closed in the default model.

168. 3-alpha-iso-pravastatin exit into portal blood
   3-alpha-iso-pravastatin [cytosol] ⇌ 3-alpha-iso-pravastatin [extracellular]
   Evidence: PMID 11192473

169. uptake of 3-alpha-iso-pravastatin by hepatocytes
   HCO3- [cytosol] + 3-alpha-iso-pravastatin [extracellular] → HCO3- [extracellular] + 3-alpha-iso-pravastatin [cytosol]
   Genes: SLCO1B1 or SLCO2B1
   Evidence: PMID 17177112 Closed in the default model.

170. 3OHACMPitr
   3-hydroxy-acetaminophen [cytosol] → 3-hydroxy-acetaminophen [endoplasmic reticulum] Closed in the default model.

171. 5OHFVSGLUitr
   5-hydroxy-fluvastatin-glucuronide [cytosol] → 5-hydroxy-fluvastatin-glucuronide [endoplasmic reticulum] Closed in the default model.

172. 6CSMVitr
   6'-beta-carboxy-simvastatin-lactone form [cytosol] → 6'-beta-carboxy-simvastatin-lactone form [endoplasmic reticulum] Closed in the default model.

173. 6HMSMVitr
   6'-beta-hydroxy-methyl-simvastatin-lactone form [cytosol] → 6'-beta-hydroxy-methyl-simvastatin-lactone form [endoplasmic reticulum] Closed in the default model.

174. 6OHFVSitr
   6-hydroxy-fluvastatin [cytosol] → 6-hydroxy-fluvastatin [endoplasmic reticulum] Closed in the default model.

175. 6OHFVSGLUitr
   6-hydroxy-fluvastatin-glucuronide [cytosol] → 6-hydroxy-fluvastatin-glucuronide [endoplasmic reticulum] Closed in the default model.

176. AM1ACCSitr
   AM1Ac (cyclosporine) [cytosol] → AM1Ac (cyclosporine) [endoplasmic reticulum] Closed in the default model.

177. AM1CGLCitr
   AM1c-glucuronide (cyclosporine) [cytosol] → AM1c-glucuronide (cyclosporine) [endoplasmic reticulum] Closed in the default model.

178. CARIBUPGLU_Sitr
   S-carboxy ibuprofen glucuronide [cytosol] → S-carboxy ibuprofen glucuronide [endoplasmic reticulum] Closed in the default model.

179. CRVSM31itr
   cerivastatin-M31 [cytosol] → cerivastatin-M31 [endoplasmic reticulum] Closed in the default model.

180. DEOXFVSitx
   deoxy-fluvastatin-dinor [cytosol] ⇌ deoxy-fluvastatin-dinor [peroxisome]

181. DESFVSitr
   N-desisopropyl-fluvastatin [cytosol] → N-desisopropyl-fluvastatin [endoplasmic reticulum] Closed in the default model.

182. EPOXTACitr
   31-O-Desmethyl,19-Hydroxy,37, 39-Epoxy-tacrolimus [cytosol] → 31-O-Desmethyl,19-Hydroxy,37, 39-Epoxy-tacrolimus [endoplasmic reticulum] Closed in the default model.

183. FVSTETitr
   des-isopropyl-dihydro-fluvastatin-tetranor [cytosol] → des-isopropyl-dihydro-fluvastatin-tetranor [endoplasmic reticulum] Closed in the default model.

184. glucuronidation of des-isopropyl-dihydro-fluvastatin-tetranor
   UDP-glucuronate + des-isopropyl-dihydro-fluvastatin-tetranor → H+ + UDP + des-isopropyl-dihydro-fluvastatin-tetranor-glucuronide  (endoplasmic reticulum)
   Evidence: PMID 8104114 Closed in the default model.

185. FVSTETGLUitr
   des-isopropyl-dihydro-fluvastatin-tetranor-glucuronide [cytosol] → des-isopropyl-dihydro-fluvastatin-tetranor-glucuronide [endoplasmic reticulum] Closed in the default model.

186. GLC3MEACPitr
   glucuronide-conjugate of 3-methoxy-acetaminophen [cytosol] → glucuronide-conjugate of 3-methoxy-acetaminophen [endoplasmic reticulum] Closed in the default model.

187. GTACMPitr
   glucuronide-thiomethyl-acetaminophen conjugate [cytosol] → glucuronide-thiomethyl-acetaminophen conjugate [endoplasmic reticulum] Closed in the default model.

188. LSTN1GLUCitr
   Losartan-N1-glucuronide [cytosol] → Losartan-N1-glucuronide [endoplasmic reticulum] Closed in the default model.

189. LSTNM1itr
   Losartan-M1 [cytosol] → Losartan-M1 [endoplasmic reticulum] Closed in the default model.

190. LSTNM2itr
   Losartan-M2 [cytosol] → Losartan-M2 [endoplasmic reticulum] Closed in the default model.

191. LSTNM4itr
   Losartan-M4 (glucuronide derivative) [cytosol] → Losartan-M4 (glucuronide derivative) [endoplasmic reticulum] Closed in the default model.

192. LSTNM5itr
   Losartan-M5 [cytosol] → Losartan-M5 [endoplasmic reticulum] Closed in the default model.

193. NDERSVitr
   N-desmethyl-rosuvastatin [cytosol] → N-desmethyl-rosuvastatin [endoplasmic reticulum] Closed in the default model.

194. PTVSTM3itr
   pitavastatin-M3 [cytosol] ⇌ pitavastatin-M3 [endoplasmic reticulum]

195. RSVLACitr
   rosuvastatin-5S-lactone [cytosol] → rosuvastatin-5S-lactone [endoplasmic reticulum] Closed in the default model.

196. TMDM3itr
   Torasemide-M3 [cytosol] → Torasemide-M3 [endoplasmic reticulum] Closed in the default model.

197. TMDM5itr
   Torasemide-M5 [cytosol] → Torasemide-M5 [endoplasmic reticulum] Closed in the default model.

198. TSACMGLUCitr
   thiomethyl-sulphoxide-acetaminophen-glucuronide [cytosol] → thiomethyl-sulphoxide-acetaminophen-glucuronide [endoplasmic reticulum] Closed in the default model.

199. H2O2itr
   H2O2 [endoplasmic reticulum] → H2O2 [cytosol] Closed in the default model.

200. UDPRIBc
   H2O + NAD+ + UDP-glucuronate → CO2 + NADH + udp-ribose  (cytosol) Closed in the default model.

201. PAPSitr
   PAPS [endoplasmic reticulum] → PAPS [cytosol] Closed in the default model.

202. sulphation of acetaminophen in hepatocytes, EC 2.8.2.1
   PAPS + acetaminophen/paracetamol → H+ + PAP + sulphate-conjugate-acetaminophen  (cytosol)
   Genes: SULT1A1
   Evidence: PMID 2088871, 11535246, 9194521, 11215692

203. efflux of acetaminophen-sulphate into hepatic vein
   ATP [cytosol] + H2O [cytosol] + sulphate-conjugate-acetaminophen [cytosol] → ADP [cytosol] + H+ [cytosol] + Pi [cytosol] + sulphate-conjugate-acetaminophen [extracellular]
   Genes: ABCC3 or ABCC4
   Evidence: PMID 17640958

204. conjugation of cyclosporine with sulphate for excretion in hepatocytes
   PAPS + cyclosporine → H+ + PAP + cyclosporine-sulphate  (cytosol)
   Evidence: PMID 8361996 Closed in the default model.

205. efflux of cyclosporine-sulphate into bile
   ATP [cytosol] + H2O [cytosol] + cyclosporine-sulphate [cytosol] → ADP [cytosol] + H+ [cytosol] + Pi [cytosol] + cyclosporine-sulphate [extracellular]
   Evidence: PMID 8361996, 8595701, 3276417, 1788988 Closed in the default model.

206. efflux of cyclosporine-sulphate into hepatic vein
   cyclosporine-sulphate [cytosol] → cyclosporine-sulphate [extracellular]
   Evidence: PMID 8361996, 8595701, 3276417, 1788988 Closed in the default model.

207. sulphation of thiomethyl-acetaminophen conjugate in hepatocytes
   PAPS + thiomethyl-conjugate-acetaminophen → H+ + PAP + sulphate-conjugate of thiomethyl-acetaminophen  (cytosol)
   Evidence: PMID 1026559 Closed in the default model.

208. efflux of sulphate-thiomethyl-acetaminophen conjugate into hepatic vein
   ATP [cytosol] + H2O [cytosol] + sulphate-conjugate of thiomethyl-acetaminophen [cytosol] → ADP [cytosol] + H+ [cytosol] + Pi [cytosol] + sulphate-conjugate of thiomethyl-acetaminophen [extracellular]
   Evidence: PMID 1026559, 11215692 Closed in the default model.

209. sulphation of thiomethyl-sulphoxide-conjugate of acetaminophen in hepatocytes
   PAPS + thiomethyl-sulphoxide-conjugate-acetaminophen → H+ + PAP + thiomethyl-sulphoxide-acetaminophen-sulphate  (cytosol)
   Evidence: PMID 1026559 Closed in the default model.

210. efflux of thiomethyl-sulphoxide-acetaminophen-sulphate into hepatic vein
   ATP [cytosol] + H2O [cytosol] + thiomethyl-sulphoxide-acetaminophen-sulphate [cytosol] → ADP [cytosol] + H+ [cytosol] + Pi [cytosol] + thiomethyl-sulphoxide-acetaminophen-sulphate [extracellular]
   Evidence: PMID 1026559, 11215692 Closed in the default model.

211. oxidation of tacrolimus in hepatocytes, EC 1.14.13.-, 1.14.14.1
   H+ + NADPH + O2 + Tacrolimus → H2O + NADP+ + 12-HT or M-VI, 12-hydroxy tacrolimus  (endoplasmic reticulum)
   Genes: CYP3A5 or CYP3A4
   Evidence: PMID 16501005, 12190331, 7536652, 1382896, 17965516

212. 12HTACRitr
   12-HT or M-VI, 12-hydroxy tacrolimus [endoplasmic reticulum] ⇌ 12-HT or M-VI, 12-hydroxy tacrolimus [cytosol]

213. efflux of 12-hydroxy tacrolimus into intestinal lumen by ABC transporter
   ATP [cytosol] + H2O [cytosol] + 12-HT or M-VI, 12-hydroxy tacrolimus [cytosol] → ADP [cytosol] + H+ [cytosol] + Pi [cytosol] + 12-HT or M-VI, 12-hydroxy tacrolimus [extracellular]
   Evidence: PMID 12190331 Closed in the default model.

214. exit of 12-hydroxy tacrolimus into portal blood
   12-HT or M-VI, 12-hydroxy tacrolimus [cytosol] ⇌ 12-HT or M-VI, 12-hydroxy tacrolimus [extracellular]
   Evidence: PMID 12676880, 8732283, 12676880

215. demethylation of 13-O-desmethyl-tacrolimus to 13,31-O-Didesmethyl-tacrolimus in hepatocytes
   H+ + SAH + 13-O-desmethyl tacrolimus, 13-DMT or M-I → SAM + 13,31-O-Didesmethyl-tacrolimus  (endoplasmic reticulum)
   Evidence: PMID 12190331, 7536652, 17965516 Closed in the default model.

216. 13HTACRitr
   13,31-O-Didesmethyl-tacrolimus [endoplasmic reticulum] → 13,31-O-Didesmethyl-tacrolimus [cytosol] Closed in the default model.

217. efflux of 13,31-O-Didesmethyl-tacrolimus into bile
   ATP [cytosol] + H2O [cytosol] + 13,31-O-Didesmethyl-tacrolimus [cytosol] → ADP [cytosol] + H+ [cytosol] + Pi [cytosol] + 13,31-O-Didesmethyl-tacrolimus [extracellular]
   Evidence: PMID 10348790, 17965516, 12190331, 7534100 Closed in the default model.

218. exit of 13,31-O-Didesmethyl-tacrolimus into hepatic vein
   13,31-O-Didesmethyl-tacrolimus [cytosol] → 13,31-O-Didesmethyl-tacrolimus [extracellular]
   Evidence: PMID 10348790, 17965516, 12190331, 7534100 Closed in the default model.

219. demethylation of 31-O-desmethyl-tacrolimus to 13,31-O-Didesmethyl-tacrolimus in hepatocytes
   H+ + SAH + 31-DMT or M-II, 31-O-desmethyl tacrolimus → SAM + 13,31-O-Didesmethyl-tacrolimus  (endoplasmic reticulum)
   Evidence: PMID 12190331, 7536652, 17965516 Closed in the default model.

220. demthylation of tacrolimus to 13-O-desmethyl tacrolimus in hepatocytes
   H+ + SAH + Tacrolimus → SAM + 13-O-desmethyl tacrolimus, 13-DMT or M-I  (endoplasmic reticulum)
   Evidence: PMID 16501005, 12190331, 7536652, 1382896 Closed in the default model.

221. demthylation of 13-O-desmethyl tacrolimus to 13,15-O-didesmethyl tacrolimus in hepatocytes
   H+ + SAH + 13-O-desmethyl tacrolimus, 13-DMT or M-I → SAM + 13,15-O-didesmethyl tacrolimus  (endoplasmic reticulum)
   Evidence: PMID 16501005, 12190331, 7536652, 1382896 Closed in the default model.

222. 1513TACRitr
   13,15-O-didesmethyl tacrolimus [endoplasmic reticulum] → 13,15-O-didesmethyl tacrolimus [cytosol] Closed in the default model.

223. efflux of 13,15-O-didesmethyl tacrolimus into intestinal lumen by ABC transporter
   ATP [cytosol] + H2O [cytosol] + 13,15-O-didesmethyl tacrolimus [cytosol] → ADP [cytosol] + H+ [cytosol] + Pi [cytosol] + 13,15-O-didesmethyl tacrolimus [extracellular]
   Evidence: PMID 12190331 Closed in the default model.

224. exit of 13,15-O-didesmethyl tacrolimus into portal blood
   13,15-O-didesmethyl tacrolimus [cytosol] → 13,15-O-didesmethyl tacrolimus [extracellular]
   Evidence: PMID 12676880, 8732283, 12676880 Closed in the default model.

225. 13DMTitr
   13-O-desmethyl tacrolimus, 13-DMT or M-I [endoplasmic reticulum] → 13-O-desmethyl tacrolimus, 13-DMT or M-I [cytosol] Closed in the default model.

226. efflux of 13-O-desmethyl tacrolimus into intestinal lumen by ABC transporter
   ATP [cytosol] + H2O [cytosol] + 13-O-desmethyl tacrolimus, 13-DMT or M-I [cytosol] → ADP [cytosol] + H+ [cytosol] + Pi [cytosol] + 13-O-desmethyl tacrolimus, 13-DMT or M-I [extracellular]
   Evidence: PMID 12190331 Closed in the default model.

227. exit of 13-O-desmethyl tacrolimus into portal blood
   13-O-desmethyl tacrolimus, 13-DMT or M-I [cytosol] → 13-O-desmethyl tacrolimus, 13-DMT or M-I [extracellular]
   Evidence: PMID 12676880, 8732283, 12676880 Closed in the default model.

228. oxidation of 4-OH-midazolam to 1,4-Dihydroxy-midazolam in hepatocytes, EC 1.14.13.-, 1.14.14.1
   H+ + NADPH + O2 + 4-OH-midazolam → H2O + NADP+ + 1,4-Dihydroxy-midazolam  (endoplasmic reticulum)
   Genes: CYP3A5 or CYP3A4
   Evidence: PMID 8689807, 3196361, 8185679, 18256203, 17635335

229. 14HMDZitr
   1,4-Dihydroxy-midazolam [endoplasmic reticulum] ⇌ 1,4-Dihydroxy-midazolam [cytosol]

230. efflux of 1,4-Dihydroxy-midazolam into hepatic vein
   1,4-Dihydroxy-midazolam [cytosol] ⇌ 1,4-Dihydroxy-midazolam [extracellular]
   Evidence: PMID 18256203, 7199324

231. oxidation of 1-OH-midazolam to 1,4-Dihydroxy-midazolam in hepatocytes, EC 1.14.13.-, 1.14.14.1
   H+ + NADPH + O2 + 1'-OH-midazolam → H2O + NADP+ + 1,4-Dihydroxy-midazolam  (endoplasmic reticulum)
   Genes: CYP3A5 or CYP3A4
   Evidence: PMID 8689807, 3196361, 8185679, 18256203, 17635335

232. demthylation of 15-O-desmethyl tacrolimus to 13,15-O-didesmethyl tacrolimus in hepatocytes
   H+ + SAH + 15-DMT or M-III, 15-O-desmethyl tacrolimus → SAM + 13,15-O-didesmethyl tacrolimus  (endoplasmic reticulum)
   Evidence: PMID 12190331, 7536652, 17965516 Closed in the default model.

233. demethylation of 15-O-desmethyl tacrolimus to 15, 31-O-Didesmethyl-tacrolimus in hepatocytes
   H+ + SAH + 15-DMT or M-III, 15-O-desmethyl tacrolimus → SAM + 15,31-O-Didesmethyl-tacrolimus  (endoplasmic reticulum)
   Evidence: PMID 12190331, 7536652, 17965516 Closed in the default model.

234. 1531TACRitr
   15,31-O-Didesmethyl-tacrolimus [endoplasmic reticulum] → 15,31-O-Didesmethyl-tacrolimus [cytosol] Closed in the default model.

235. efflux of 15, 31-O-Didesmethyl-tacrolimus into bile
   ATP [cytosol] + H2O [cytosol] + 15,31-O-Didesmethyl-tacrolimus [cytosol] → ADP [cytosol] + H+ [cytosol] + Pi [cytosol] + 15,31-O-Didesmethyl-tacrolimus [extracellular]
   Evidence: PMID 10348790, 17965516, 12190331, 7534100 Closed in the default model.

236. exit of 15, 31-O-Didesmethyl-tacrolimus into hepatic vein
   15,31-O-Didesmethyl-tacrolimus [cytosol] → 15,31-O-Didesmethyl-tacrolimus [extracellular]
   Evidence: PMID 10348790, 17965516, 12190331, 7534100 Closed in the default model.

237. demethylation of 31-O-desmethyl tacrolimus to 15, 31-O-Didesmethyl-tacrolimus in hepatocytes
   H+ + SAH + 31-DMT or M-II, 31-O-desmethyl tacrolimus → SAM + 15,31-O-Didesmethyl-tacrolimus  (endoplasmic reticulum)
   Evidence: PMID 12190331, 7536652, 17965516 Closed in the default model.

238. demethylation of tacrolimus to 15-O-desmethyl tacrolimus in hepatocytes
   H+ + SAH + Tacrolimus → SAM + 15-DMT or M-III, 15-O-desmethyl tacrolimus  (endoplasmic reticulum)
   Evidence: PMID 16501005, 12190331, 7536652, 1382896 Closed in the default model.

239. 15DMTitr
   15-DMT or M-III, 15-O-desmethyl tacrolimus [endoplasmic reticulum] → 15-DMT or M-III, 15-O-desmethyl tacrolimus [cytosol] Closed in the default model.

240. efflux of 15-O-desmethyl tacrolimus into intestinal lumen by ABC transporter
   ATP [cytosol] + H2O [cytosol] + 15-DMT or M-III, 15-O-desmethyl tacrolimus [cytosol] → ADP [cytosol] + H+ [cytosol] + Pi [cytosol] + 15-DMT or M-III, 15-O-desmethyl tacrolimus [extracellular]
   Evidence: PMID 12190331 Closed in the default model.

241. exit of 15-O-desmethyl tacrolimus into portal blood
   15-DMT or M-III, 15-O-desmethyl tacrolimus [cytosol] → 15-DMT or M-III, 15-O-desmethyl tacrolimus [extracellular]
   Evidence: PMID 12676880, 8732283, 12676880 Closed in the default model.

242. glucuronidation of 1-OH-midazolam in enterocytes
   UDP-glucuronate + 1'-OH-midazolam → H+ + UDP + 1'-OH-midazolam-glucuronide  (endoplasmic reticulum)
   Genes: UGT2B4 or UGT2B7 or UGT1A4
   Evidence: PMID 17998299 Closed in the default model.

243. 1HMDGLUCitr
   1'-OH-midazolam-glucuronide [endoplasmic reticulum] → 1'-OH-midazolam-glucuronide [cytosol] Closed in the default model.

244. oxidation of midazolam to 1-OH-midazolam in hepatocytes, EC 1.14.13.-, 1.14.14.1
   H+ + NADPH + O2 + Midazolam → H2O + NADP+ + 1'-OH-midazolam  (endoplasmic reticulum)
   Genes: CYP3A5 or CYP3A4
   Evidence: PMID 8689807, 3196361, 8185679, 18256203, 17635335

245. 1OHMDZitr
   1'-OH-midazolam [endoplasmic reticulum] → 1'-OH-midazolam [cytosol] Closed in the default model.

246. efflux of 1-OH-midazolam into portal blood
   1'-OH-midazolam [cytosol] → 1'-OH-midazolam [extracellular]
   Evidence: PMID 17498391 Closed in the default model.

247. glucuronidation of 2-hydroxy-atorvastatin-acid in hepatocytes, EC 2.4.1.17
   UDP-glucuronate + 2-hydroxy-atorvastatin-acid / ortho-hydroxy-atorvastatin acid → UDP + 2-hydroxy-atorvastatin-acyl-glucuronide  (endoplasmic reticulum)
   Genes: UGT1A3 or UGT1A4
   Evidence: PMID 17470524, 16258024 Closed in the default model.

248. 2HATVACIDGLUCitr
   2-hydroxy-atorvastatin-acyl-glucuronide [endoplasmic reticulum] → 2-hydroxy-atorvastatin-acyl-glucuronide [cytosol] Closed in the default model.

249. efflux of 2-hydroxy-atorvastatin-acyl-glucuronide into bile
   ATP [cytosol] + H2O [cytosol] + 2-hydroxy-atorvastatin-acyl-glucuronide [cytosol] → ADP [cytosol] + H+ [cytosol] + Pi [cytosol] + 2-hydroxy-atorvastatin-acyl-glucuronide [extracellular]
   Genes: ABCC2 or ABCB1
   Evidence: PMID 17470524, 16258024 Closed in the default model.

250. oxidation of atorvastatin acid to 2-hydroxy-atorvastatin-acid in hepatocytes, EC 1.14.13.-, 1.14.14.1
   H+ + NADPH + O2 + atorvastatin-acid → H2O + NADP+ + 2-hydroxy-atorvastatin-acid / ortho-hydroxy-atorvastatin acid  (endoplasmic reticulum)
   Genes: CYP3A5 or CYP2C8 or CYP3A4
   Evidence: PMID 14531725, 9804052, 12036392, 15998357, 16388406, 18720283

251. glucuronidation of 2-hydroxy-atorvastatin-lactone in hepatocytes, EC 2.4.1.17
   UDP-glucuronate + 2-hydroxy-atorvastatin-lactone / ortho-hydroxy-atorvastatin lactone → H+ + UDP + 2-hydroxy-atorvastatin-lactone-glucuronide  (endoplasmic reticulum)
   Genes: UGT1A3 or UGT1A4
   Evidence: PMID 17470524, 16258024

252. 2HATVLACGLUCitr
   2-hydroxy-atorvastatin-lactone-glucuronide [endoplasmic reticulum] ⇌ 2-hydroxy-atorvastatin-lactone-glucuronide [cytosol]

253. efflux of 2-hydroxy-atorvastatin-lactone-glucuronide into bile
   ATP [cytosol] + H2O [cytosol] + 2-hydroxy-atorvastatin-lactone-glucuronide [cytosol] → ADP [cytosol] + H+ [cytosol] + Pi [cytosol] + 2-hydroxy-atorvastatin-lactone-glucuronide [extracellular]
   Genes: ABCC2 or ABCB1
   Evidence: PMID 17470524, 16258024

254. oxidation of atorvastatin lactone to 2-hydroxy-atorvastatin-lactone in hepatocytes, EC 1.14.13.-, 1.14.14.1
   H+ + NADPH + O2 + atorvastatin-lactone → H2O + NADP+ + 2-hydroxy-atorvastatin-lactone / ortho-hydroxy-atorvastatin lactone  (endoplasmic reticulum)
   Genes: CYP3A5 or CYP3A4
   Evidence: PMID 14531725, 9804052, 12036392, 15998357, 16388406, 18720283

255. demethylation of tacrolimus to 31-O-desmethyl tacrolimus in hepatocytes
   H+ + SAH + Tacrolimus → SAM + 31-DMT or M-II, 31-O-desmethyl tacrolimus  (endoplasmic reticulum)
   Evidence: PMID 16501005, 12190331, 7536652, 1382896 Closed in the default model.

256. 31DMTitr
   31-DMT or M-II, 31-O-desmethyl tacrolimus [endoplasmic reticulum] → 31-DMT or M-II, 31-O-desmethyl tacrolimus [cytosol] Closed in the default model.

257. efflux of 31-O-desmethyl tacrolimus into intestinal lumen by ABC transporter
   ATP [cytosol] + H2O [cytosol] + 31-DMT or M-II, 31-O-desmethyl tacrolimus [cytosol] → ADP [cytosol] + H+ [cytosol] + Pi [cytosol] + 31-DMT or M-II, 31-O-desmethyl tacrolimus [extracellular]
   Evidence: PMID 12190331 Closed in the default model.

258. exit of 31-O-desmethyl tacrolimus into portal blood
   31-DMT or M-II, 31-O-desmethyl tacrolimus [cytosol] → 31-DMT or M-II, 31-O-desmethyl tacrolimus [extracellular]
   Evidence: PMID 12676880, 8732283, 12676880 Closed in the default model.

259. conversion of pravastatin to 3-alpha-5-beta-dihydroxy pravastatin in entercoytes, EC 1.14.13.-
   H+ + 2 NADPH + 2 O2 + pravastatin → 2 H2O + 2 NADP+ + 3'-alpha,5'beta-dihydroxy-pravastatin / 3'-alpha5'beta6'beta-trihydroxy pravastatin  (endoplasmic reticulum)
   Genes: CYP3A4
   Evidence: PMID 9929499, 1680649, 9804052, 11192473

260. formation of 3,5-dihydrodoil simvastatin, EC 1.14.13.-, 1.14.14.1
   H+ + NADPH + O2 + simvastatin lactone form → NADP+ + 3',5'-dihydrodiol-simvastatin-lactone form  (endoplasmic reticulum)
   Genes: CYP2D6 or CYP3A5 or CYP2C8 or CYP3A4
   Evidence: PMID 9321523 Closed in the default model.

261. 35DSMVitr
   3',5'-dihydrodiol-simvastatin-lactone form [endoplasmic reticulum] → 3',5'-dihydrodiol-simvastatin-lactone form [cytosol] Closed in the default model.

262. efflux of 3,5-dihydrodiol-simvastatin-lactone form into bile
   ATP [cytosol] + H2O [cytosol] + 3',5'-dihydrodiol-simvastatin-lactone form [cytosol] → ADP [cytosol] + H+ [cytosol] + Pi [cytosol] + 3',5'-dihydrodiol-simvastatin-lactone form [extracellular] Closed in the default model.

263. conversion of 3-hydroxy-lovastatin lactone to acid form, EC 3.1.1.2
   H2O + 3''-hydroxy-lovastatin lactone form → H+ + 3''-hydroxy-lovastatin acid form  (cytosol)
   Genes: PON3
   Evidence: PMID 1929403

264. release of 3-hydroxy-lovastatin acid form into bile
   ATP [cytosol] + H2O [cytosol] + 3''-hydroxy-lovastatin acid form [cytosol] → ADP [cytosol] + H+ [cytosol] + Pi [cytosol] + 3''-hydroxy-lovastatin acid form [extracellular]
   Evidence: PMID 1929403

265. oxidation of pravastatin to 3-hydroxy pravastatin in hepatocytes, EC 1.14.13.-, 1.14.13.30
   H+ + NADPH + O2 + pravastatin → H2O + NADP+ + 3'-S-hydroxy-pravastatin  (endoplasmic reticulum)
   Genes: CYP3A4 or CYP4F2 or CYP4F3
   Evidence: PMID 9929499, 1680649, 9804052, 11192473 Closed in the default model.

266. 3HPVSitr
   3'-S-hydroxy-pravastatin [endoplasmic reticulum] → 3'-S-hydroxy-pravastatin [cytosol] Closed in the default model.

267. efflux of 3-S-hydroxy-pravastatin into bile
   ATP [cytosol] + H2O [cytosol] + 3'-S-hydroxy-pravastatin [cytosol] → ADP [cytosol] + H+ [cytosol] + Pi [cytosol] + 3'-S-hydroxy-pravastatin [extracellular]
   Genes: ABCC2 or ABCB11 or ABCG2
   Evidence: PMID 16714062, 17177112 Closed in the default model.

268. 3-hydroxy pravastatin exit into portal blood
   3'-S-hydroxy-pravastatin [cytosol] ⇌ 3'-S-hydroxy-pravastatin [extracellular]
   Evidence: PMID 11192473

269. uptake of 3-hydroxy pravastatin by hepatocytes
   HCO3- [cytosol] + 3'-S-hydroxy-pravastatin [extracellular] → HCO3- [extracellular] + 3'-S-hydroxy-pravastatin [cytosol]
   Genes: SLCO1B1 or SLCO2B1
   Evidence: PMID 17177112 Closed in the default model.

270. 3HPVSCOAhc
   ATP + CoA + 3'-S-hydroxy-pravastatin → AMP + PPi + 3'-S-hydroxy-pravastatin-CoA  (cytosol)

271. conversion of 3-hydroxy simvastatin lactone to acid form, EC 3.1.1.2
   H2O + 3'-hydroxy-simvastatin-lactone form → H+ + 3'-hydroxy-simvastatin-acid form  (cytosol)
   Genes: PON3
   Evidence: PMID 1976071, 9321523 Closed in the default model.

272. efflux of 3-hydroxy-simvastatin-acid form into bile
   ATP [cytosol] + H2O [cytosol] + 3'-hydroxy-simvastatin-acid form [cytosol] → ADP [cytosol] + H+ [cytosol] + Pi [cytosol] + 3'-hydroxy-simvastatin-acid form [extracellular] Closed in the default model.

273. acid catalyzed rearrangement of 6-beta-hydroxy-simvastatin to 3-hydroxy simvastatin, EC 1.14.13.-, 1.14.14.1
   6'-beta-hydroxy simvastatin lactone → 3'-hydroxy-simvastatin-lactone form  (endoplasmic reticulum)
   Genes: CYP2D6 or CYP3A5 or CYP2C8 or CYP3A4
   Evidence: PMID 9321523, 9804052, 1976071, 1971563, 15998357, 9217719, 16388406 Closed in the default model.

274. 3HSMVitr
   3'-hydroxy-simvastatin-lactone form [endoplasmic reticulum] → 3'-hydroxy-simvastatin-lactone form [cytosol] Closed in the default model.

275. isomerization of pravastatin to 3-alpha-iso-pravastatin in hepatocytes
   pravastatin → 3-alpha-iso-pravastatin  (cytosol)
   Evidence: PMID 9929499, 1680649, 11192473, 9804052 Closed in the default model.

276. oxidation of acetaminophen to 3-OH-acetaminophen in hepatocytes, EC 1.14.13.-
   H+ + NADPH + O2 + acetaminophen/paracetamol → H2O + NADP+ + 3-hydroxy-acetaminophen  (endoplasmic reticulum)
   Genes: CYP2E1 or CYP2A6
   Evidence: PMID 11095574 Closed in the default model.

277. excretion of 4-beta-OH-gliclazide into bile
   ATP [cytosol] + H2O [cytosol] + 4-beta-OH-gliclazide [cytosol] → ADP [cytosol] + H+ [cytosol] + Pi [cytosol] + 4-beta-OH-gliclazide [extracellular]
   Evidence: PMID 1794262 Closed in the default model.

278. oxidation of gliclazide to 4-beta-OH-gliclazide in hepatocytes
   H+ + NADPH + O2 + Gliclazide → H2O + NADP+ + 4-beta-OH-gliclazide  (endoplasmic reticulum)
   Evidence: PMID 18204476, 1794262, 17517049, 8825191, 3984386 Closed in the default model.

279. 4BHGLZitr
   4-beta-OH-gliclazide [endoplasmic reticulum] → 4-beta-OH-gliclazide [cytosol] Closed in the default model.

280. excretion of 4-beta-OH-gliclazide into hepatic vein
   4-beta-OH-gliclazide [cytosol] → 4-beta-OH-gliclazide [extracellular]
   Evidence: PMID 8825191 Closed in the default model.

281. oxidation of atorvastatin acid to 4-hydroxy-atorvastatin-acid in hepatocytes, EC 1.14.13.-, 1.14.14.1
   H+ + NADPH + O2 + atorvastatin-acid → H2O + NADP+ + 4-hydroxy-atorvastatin-acid / para-hydroxy-atorvastatin acid  (endoplasmic reticulum)
   Genes: CYP3A5 or CYP2C8 or CYP3A4
   Evidence: PMID 14531725, 9804052, 12036392, 15998357, 16388406, 18720283

282. oxidation of atorvastatin lactone to 4-hydroxy-atorvastatin-lactone in hepatocytes, EC 1.14.13.-, 1.14.14.1
   H+ + NADPH + O2 + atorvastatin-lactone → H2O + NADP+ + 4-hydroxy-atorvastatin-lactone / para-hydroxy-atorvastatin lactone  (endoplasmic reticulum)
   Genes: CYP3A5 or CYP3A4
   Evidence: PMID 14531725, 9804052, 12036392, 15998357, 16388406, 18720283

283. efflux of 4-OH-midazolam-glucuronide into hepatic vein
   4-OH-midazolam-glucuronide [cytosol] → 4-OH-midazolam-glucuronide [extracellular]
   Evidence: PMID 18256203, 7199324 Closed in the default model.